MetaCyc:flavin biosynthesis I (bacteria and plants) in an organism or community that the file does not name
Subsystem of Model Exported from COBRA Toolbox (emilpaulitz/PCM), a genome-scale metabolic model of an organism or community that the file does not name. It holds 7 reactions and 4 genes.

reaction | equation | compartment | EC | gene rule | PMID
riboflavin synthase; 2.5.1.9 | 2 6,7-Dimethyl-8-(D-ribityl)lumazine + 249.053 prot_G00575 => Riboflavin + 5-Amino-6-(1-D-ribitylamino)uracil | chloroplast | 2.5.1.9 | ATShahdara_2G20060 | -
5-amino-6-(5-phospho-D-ribitylamino)uracil phosphohydrolase (reversible) | Orthophosphate + 2 H+, proton + 5-Amino-6-(1-D-ribitylamino)uracil + 3.51756 prot_G01155 => H2O, water + 5-Amino-6-(5'-phospho-D-ribitylamino)uracil | chloroplast | 3.1.3.104 | ATShahdara_4G18660 | -
GTP 7,8-8,9-dihydrolase (diphosphate-forming) | 4 H2O, water + Guanosine triphosphate + 0.0316763 prot_G01476 => 2 Orthophosphate + Formate + H+, proton + 2,5-Diamino-6-(5-phospho-D-ribosylamino)pyrimidin-4(3H)-one | chloroplast | 3.5.4.25 | ATShahdara_5G62760 | -
GTP 7,8-8,9-dihydrolase (diphosphate-forming) (reversible) | 2 Orthophosphate + Formate + H+, proton + 2,5-Diamino-6-(5-phospho-D-ribosylamino)pyrimidin-4(3H)-one + 0.0316763 prot_G01476 => 4 H2O, water + Guanosine triphosphate | chloroplast | 3.5.4.25 | ATShahdara_5G62760 | -
diaminohydroxyphosphoribosylaminopyrimidine deaminase; 3.5.4.26 | H2O, water + H+, proton + 2,5-Diamino-6-(5-phospho-D-ribosylamino)pyrimidin-4(3H)-one + 2.45614 prot_G01041 => 5-Amino-6-(5'-phosphoribosylamino)uracil + Ammonia | chloroplast | 3.5.4.26 | ATShahdara_4G27870 | -
aminodioxyphosphoribosylaminopyrimidine reductase; 1.1.1.193 | NADPH + H+, proton + 5-Amino-6-(5'-phosphoribosylamino)uracil + 1.67493 prot_G01041 => NADP+ + 5-Amino-6-(5'-phospho-D-ribitylamino)uracil | chloroplast | 1.1.1.193 | ATShahdara_4G27870 | -
5-amino-6-(5-phospho-D-ribitylamino)uracil phosphohydrolase | H2O, water + 5-Amino-6-(5'-phospho-D-ribitylamino)uracil + 3.51756 prot_G01155 => Orthophosphate + 2 H+, proton + 5-Amino-6-(1-D-ribitylamino)uracil | chloroplast | 3.1.3.104 | ATShahdara_4G18660 | -